ethylene glycol degradation in an organism or community that the file does not name
Subsystem of CAG-269_sp904384245 (ParkinsonLab/Chicken_microbiome), a genome-scale metabolic model of an organism or community that the file does not name. It holds 5 reactions and 3 genes.

- NAD + 1,2-Ethanediol <=> H+ + NADH + Glycolaldehyde in the cytosol. 1,2-Ethanediol:NAD+ oxidoreductase (EC 1.1.1.77), encoded by k141_343_2050_3198 or k141_367_6241_3635.
- NAD + 1,2-Propanediol <=> H+ + NADH + L-Lactaldehyde in the cytosol. Propane-1,2-diol:NAD+ oxidoreductase (EC 1.1.1.77), encoded by k141_343_2050_3198 or k141_367_6241_3635.
- H2O + NAD + L-Lactaldehyde => 2 H+ + NADH + L-Lactate in the cytosol. (S)-lactaldehyde:NAD+ oxidoreductase (EC 1.2.1.22), encoded by k141_343_4_1167.
- NAD + (2S)-propane-1,2-diol <=> H+ + NADH + L-Lactaldehyde in the cytosol. (S)-Propane-1,2-diol:NAD+ oxidoreductase (EC 1.1.1.77), encoded by k141_343_2050_3198 or k141_367_6241_3635.
- NAD + (R)-1,2-Propanediol <=> H+ + NADH + D-Lactaldehyde in the cytosol. (R)-Propane-1,2-diol:NAD+ oxidoreductase (EC 1.1.1.77), encoded by k141_343_2050_3198 or k141_367_6241_3635.

Genes: k141_343_4_1167, k141_343_2050_3198, k141_367_6241_3635